One subsystem of Path2Models BMID000000140404, a genome-scale metabolic model of Rattus norvegicus: 9 reactions and 13 genes.
The model assigns no subsystems; reactions are grouped by the KEGG pathway of their KEGG reaction, so a group may be only a fragment of its pathway. Arrows are two-way because the pipeline did not curate directions.

- CMP-N-acetyl-beta-neuraminate + MNXM6481 <-> MNXM13384 + CMP in the intracellular. MNXR16397_i (EC 2.4.99.4), encoded by St3gal1 or St3gal2.
- UDP + MNXM6481 <-> UDP-alpha-D-galactose + N-acetyl-beta-D-galactosaminyl-(1->3)-alpha-D-galactosyl-(1->4)-beta-D-galactosyl-(1->4)-beta-D-glucosyl-(1<->1)-ceramide in the intracellular. MNXR59981_i, encoded by B3galt5.
- H2O + N-acetyl-alpha-D-galactosaminyl-(1->3)-N-acetyl-beta-D-galactosaminyl-(1->3)-alpha-D-galactosyl-(1->4)-beta-D-galactosyl-(1->4)-beta-D-glucosyl-(1<->1)-ceramide <-> N-acetyl-D-galactosamine + N-acetyl-beta-D-galactosaminyl-(1->3)-alpha-D-galactosyl-(1->4)-beta-D-galactosyl-(1->4)-beta-D-glucosyl-(1<->1)-ceramide in the intracellular. alpha-N-Acetyl-D-galactosaminide N-acetylgalactosaminohydrolase (EC 3.2.1.49), encoded by Naga.
- H2O + N-acetyl-beta-D-galactosaminyl-(1->3)-alpha-D-galactosyl-(1->4)-beta-D-galactosyl-(1->4)-beta-D-glucosyl-(1<->1)-ceramide <-> N-acetyl-D-galactosamine + alpha-D-galactosyl-(1->4)-beta-D-galactosyl-(1->4)-D-glucosyl-(1<->1)-ceramide in the intracellular. Trihexosylceramide N-acetylhexosaminohydrolase (EC 3.2.1.52), encoded by Hexb or Hexa.
- lactosyl-N-acylsphingosine + UDP-alpha-D-galactose <-> H(+) + UDP + alpha-D-galactosyl-(1->4)-beta-D-galactosyl-(1->4)-D-glucosyl-(1<->1)-ceramide in the intracellular. UDP-galactose:lactosylceramide 4II-alpha-D-galactosyltransferase (EC 2.4.1.228), encoded by A4galt.
- lactosyl-N-acylsphingosine + D-galactopyranose <-> H2O + alpha-D-galactosyl-(1->4)-beta-D-galactosyl-(1->4)-D-glucosyl-(1<->1)-ceramide in the intracellular. Trihexosylceramide galactohydrolase (EC 3.2.1.22, 3.2.1.47), encoded by Gla.
- H(+) + UDP + N-acetyl-beta-D-galactosaminyl-(1->3)-alpha-D-galactosyl-(1->4)-beta-D-galactosyl-(1->4)-beta-D-glucosyl-(1<->1)-ceramide <-> alpha-D-galactosyl-(1->4)-beta-D-galactosyl-(1->4)-D-glucosyl-(1<->1)-ceramide + UDP-N-acetyl-alpha-D-galactosamine in the intracellular. UDP-N-Acetyl-D-galactosamine:D-galactosyl-1,4-D-galactosyl-1,4--D-glucosylceramide beta-N-acetyl-D-galactosaminyltransferase (EC 2.4.1.79), encoded by B3galnt1.
- GDP-beta-L-fucose(2-) + MNXM9311 <-> MNXM13375 + GDP(2-) in the intracellular. MNXR59957_i (EC 2.4.1.152), encoded by Fut9.
- GDP-beta-L-fucose(2-) + MNXM6481 <-> MNXM13344 + GDP(2-) in the intracellular. galactoside 2-alpha-L-fucosyltransferase / xyloglucan alpha-(1,2)-fucosyltransferase (FUT1) (FT1) (EC 2.4.1.69), encoded by Sec1 or Fut2 or Fut1.

Genes: St3gal1, St3gal2, B3galt5, Naga, A4galt, Hexb, Hexa, Fut9, Sec1, Fut2, Fut1, Gla, B3galnt1

Subsystem: Glycosphingolipid biosynthesis - globo series